Starch and sucrose metabolism in Lactiplantibacillus plantarum WCFS1
Subsystem of Lactobacillus_SEED_model (zimmmermann-kogadeeva-group/GEMsembler), a genome-scale metabolic model of Lactiplantibacillus plantarum WCFS1. It holds 10 reactions and 15 genes.
The model file names no subsystems; reactions are grouped by the subsystem or pathway that their identifiers have in BiGG, VMH, KEGG or MetaCyc, so a group may be only a fragment of its pathway.

1. ATP alpha D glucose 1 phosphate adenylyltransferase, EC 2.7.7.27
   ATP + Glucose-1-phosphate <=> PPi + ADPglucose  (cytosol_0)
   Genes: lp_0022 and lp_0021

2. alpha,alpha-Trehalose:orthophosphate beta-D-glucosyltransferase, EC 2.4.1.64
   Phosphate + TRHL <=> D-Glucose + beta-D-Glucose 1-phosphate  (cytosol_0)
   Genes: unknown gene and (lp_1730 or lp_0181)

3. Maltose phosphate 1 beta D glucosyltransferase, EC 2.4.1.8
   Phosphate + Maltose <=> D-Glucose + beta-D-Glucose 1-phosphate  (cytosol_0)
   Genes: unknown gene and (lp_1730 or lp_0181)

4. alpha,alpha-Trehalose-6-phosphate phosphoglucohydrolase, EC 3.2.1.122, 3.2.1.93
   H2O + Trehalose 6-phosphate <=> D-Glucose + D-glucose-6-phosphate  (cytosol_0)
   Genes: lp_0263

5. Maltodextrin glucosidase (maltotriose), EC 2.4.1.8, 3.2.1.20
   H2O + Amylotriose <=> D-Glucose + Maltose  (cytosol_0)
   Genes: lp_0189 or lp_0174 or lp_3627 or lp_0193

6. maltose glucohydrolase, EC 3.2.1.20
   H2O + Maltose => 2 D-Glucose  (cytosol_0)
   Genes: (lp_0189 or lp_0193 or lp_3627 or lp_0174) or lp_3534 or lp_3631

7. beta-D-Glucose 1-phosphate 1,6-phosphomutase, EC 5.4.2.6
   beta-D-Glucose 1-phosphate <=> beta-D-Glucose 6-phosphate  (cytosol_0)
   Genes: (lp_0066 or lp_0027) or (lp_0066 or lp_0027)

8. cellobiose glucohydrolase, EC 3.2.1.21
   H2O + CELB => 2 beta-D-Glucose  (cytosol_0)
   Genes: lp_3629

9. 3 phospho D glyceroyl phosphate alpha D glucose 1 phosphate 6 phosphotransferase, EC 2.7.1.106
   H+ + Glucose-1-phosphate + 1,3-Bisphospho-D-glycerate <=> 3-Phosphoglycerate + alpha-D-glucose-1,6-biphosphate  (cytosol_0)
   Genes: lp_1898

10. cellobiose glucohydrolase, EC 3.2.1.21, 3.2.1.74
   H2O + CELB => 2 D-Glucose  (cytosol_0)
   Genes: lp_3629

Genes: lp_0189, lp_0193, lp_3627, lp_0174, lp_3534, lp_3631, lp_0022, lp_0021, lp_1730, lp_0181, lp_3629, lp_1898, lp_0066, lp_0027, lp_0263